TBhypo2152Balanced (celawson87/reverseEcology): Respiratory Complex I
Organism: an organism or community that the file does not name
4 reactions and 8 genes.

1. NADH dehydrogenase (ubiquinone-8 & 3.5 protons) (rxn10122), EC 1.6.5.3
   4.5 H+ [cytoplasm] + NADH [cytoplasm] + Ubiquinone-8 [cytoplasm] <=> 3.5 H+ [extracellular] + NAD [cytoplasm] + Ubiquinol-8 [cytoplasm]
   Genes: kb|g.234891.CDS.658 and kb|g.234891.CDS.659 and kb|g.234891.CDS.657 and kb|g.234891.CDS.661 and unknown gene and kb|g.234891.CDS.654 and unknown gene and kb|g.234891.CDS.655 and unknown gene and kb|g.234891.CDS.660 and unknown genes

2. NADH dehydrogenase (demethylmenaquinone-8 & 0 protons) (rxn08976), EC 1.6.5.3
   H+ + NADH + 2-Demethylmenaquinone 8 => NAD + 2-Demethylmenaquinol 8  (cytoplasm)
   Genes: kb|g.234891.CDS.663

3. NADH dehydrogenase (ubiquinone-8 ) (rxn08975), EC 1.6.5.3
   H+ + NADH + Ubiquinone-8 => NAD + Ubiquinol-8  (cytoplasm)
   Genes: kb|g.234891.CDS.663

4. NADH dehydrogenase (menaquinone-8 & 0 protons) (rxn08971), EC 1.6.5.3
   H+ + NADH + Menaquinone 8 => NAD + Menaquinol 8  (cytoplasm)
   Genes: kb|g.234891.CDS.663